212042.8 (emmamglass/PATHGENN): Porphyrin and chlorophyll metabolism
Organism: Anaplasma phagocytophilum str. HZ
16 reactions and 15 genes.
The model file names no subsystems; reactions are grouped by the subsystem or pathway that their identifiers have in BiGG, VMH, KEGG or MetaCyc, so a group may be only a fragment of its pathway.
Gene identifiers with a prefix, such as apd:YYY_00760, appear to be sequence matches in KEGG and can belong to other species.

reaction | equation | compartment | EC | gene rule | PMID
Ferroxidase, Iron Ii:Oxygen Oxidoreductase | O2 + 4 Fe2+ + 4 H+ <=> 4 fe3 + 2 H2O | cytosol | 1.16.3.1 | apd:YYY_00760 | -
S-Adenosyl-L-Methionine:Cobalt-Precorrin-5B (C1)-Methyltransferase | Cobalt-precorrin 5B + S-Adenosyl-L-methionine <=> Cobalt-precorrin 6 + S-Adenosyl-homocysteine + H+ | cytosol | 2.1.1.195 | pth:PTH_0951 | -
alpha-ribazole 5-phosphate phosphatase | alpha-Ribazole 5'-phosphate + H2O => alpha-Ribazole + Phosphate | cytosol | 3.1.3.73 | kre:GWK63_00375 | -
RXN-10642 | UroporphyrinogenI + 4 H+ => CoproporphyrinogenI + 4 CO2 | cytosol | 4.1.1.37 | aph:APH_0020 | -
(S)-4-Amino-5-oxopentanoate 4,5-aminomutase | L-Glutamate1-semialdehyde <=> 5-Aminolevulinate | cytosol | 5.4.3.8 | snr:SNOUR_37845 | -
5-Aminolevulinate hydro-lyase(adding 5-aminolevulinate and | 2 5-Aminolevulinate => 2 H2O + H+ + Porphobilinogen | cytosol | 4.2.1.24 | aph:APH_0851 | -
(4-[2-carboxyethyl]-3-[carboxymethyl]pyrrol-2-yl)methyltransferase (hydrolysing) | 4 Porphobilinogen + H2O => 4 NH3 + Hydroxymethylbilane | cytosol | 2.5.1.61, 4.3.1.8 | aph:APH_0746 | -
Hydroxymethylbilane hydro-lyase(cyclizing) | Hydroxymethylbilane <=> UroporphyrinogenIII + H2O | cytosol | 4.2.1.75 | aph:APH_0354 | -
Uroporphyrinogen Iii Decarboxylase | 4 H+ + UroporphyrinogenIII => 4 CO2 + CoproporphyrinogenIII | cytosol | 4.1.1.37 | aph:APH_0020 | -
Coproporphyrinogen Iii Oxidase | CoproporphyrinogenIII + O2 + 2 H+ => ProtoporphyrinogenIX + 2 H2O + 2 CO2 | cytosol | 1.3.3.3 | aph:APH_0423 | -
Protoporphyrinogen-IX:oxygen oxidoreductase | 3 O2 + 2 ProtoporphyrinogenIX <=> 6 H2O + 2 Protoporphyrin | cytosol | 1.3.3.4 | - | -
FCLT | Protoporphyrin + Fe2+ <=> Heme + 2 H+ | cytosol | 4.99.1.1 | aph:APH_0263 | -
Heme O Biosynthesis | Heme + H2O + Farnesyldiphosphate <=> hemeO + PPi + H+ | cytosol | 2.5.1.- | aph:APH_1086 | -
rxn05121 | hemeO <=> hemeA | cytosol | - | aph:APH_0123 | -
Magnesium-protoporphyrin IX chelatase | Mg + H2O + ATP + Protoporphyrin <=> Mg-protoporphyrin IX + ADP + Phosphate + 3 H+ | cytosol | 6.6.1.1 | pfg:AB870_05610 | -
Glutamate--Trna Ligase | tRNA-Glu + ATP + L-Glutamate <=> L-Glutamyl-tRNA-Glu + PPi + AMP + H+ | cytosol | 6.1.1.17, 6.1.1.24 | aph:APH_0408 or aph:APH_0072 | -